One subsystem of AGORA2 Campylobacter coli 1957, a genome-scale metabolic model of Campylobacter coli 1957, version 2.01: 4 reactions and 10 genes.

- 2-Dehydro-3-deoxy-D-galactonate 6-phosphate <=> Glyceraldehyde 3-phosphate + Pyruvate in the cytosol. 2-dehydro-3-deoxy-6-phosphogalactonate aldolase (EC 4.1.2.21), encoded by WP_002778248.1 or dba [WP_002779270.1] or CCO65_RS06405 or WP_002784738.1.
- D-Glucose 1-phosphate + H+ + UTP <=> Diphosphate + UDPglucose in the cytosol. UTP-Glucose-1-Phosphate Uridylyltransferase (EC 2.7.7.9), encoded by WP_002806429.1 or CCO65_RS07175.
- UDPglucose <=> UDP-D-galactose(2-) in the cytosol. UDPglucose 4-Epimerase (EC 5.1.3.2), encoded by CCO65_RS08735 or CCO65_RS00110 or WP_002806629.1.
- 1,4-Lactone + H2O <=> 4-Hydroxyacid + H+ in the cytosol. 1,4-Lactone hydroxyacylhydrolase, encoded by WP_002810734.1.

Genes: WP_002778248.1, dba, CCO65_RS06405, WP_002784738.1, WP_002806429.1, CCO65_RS07175, WP_002810734.1, CCO65_RS08735, CCO65_RS00110, WP_002806629.1

Subsystem: Galactose metabolism